Mergem of  translated to metanetx (mergem v1.1.0) (natJimenez/eukaryo_methods): NAD/NADP-NADH/NADPH cytosolic interconversion (yeast)
Organism: an organism or community that the file does not name
3 reactions and 10 genes.

reaction | equation | compartment | EC | gene rule | PMID
MNXR99907: glucose-6-phosphate dehydrogenase | D-glucopyranose 6-phosphate + NADP+ -> 6-phospho D-glucono-1,5-lactone + NADPH + H+ | cytosol | - | gp_EGV__NINE____SIX____SIX____ZERO____SEVEN______FOUR____SIX______ONE__ or gp_EGW__ONE____ONE____THREE____EIGHT____ZERO______FOUR____SIX______ONE__ | -
MNXR191122: isocitrate dehydrogenase | D-threo-isocitrate + NADP+ <-> 2-oxoglutarate + CO2 + NADPH | cytosol | - | gp_EGW__ONE____THREE____FIVE____THREE____SIX______FOUR____SIX______ONE__ or gp_EGW__ONE____FOUR____ZERO____NINE____ONE______FOUR____SIX______ONE__ or gp_EGV__NINE____FOUR____SEVEN____ONE____FOUR______FOUR____SIX______ONE__ or gp_EGW__ZERO____FIVE____THREE____NINE____SIX______FOUR____SIX______ONE__ or gp_EGV__NINE____ONE____TWO____EIGHT____ONE______FOUR____SIX______ONE__ | -
MNXR101882: NAD kinase | NAD+ + ATP -> H+ + NADP+ + ADP | cytosol | - | gp_EGW__ZERO____ZERO____THREE____THREE____EIGHT______FOUR____SIX______ONE__ or gp_EGW__ZERO____FOUR____ONE____FIVE____FOUR______FOUR____SIX______ONE__ or gp_EGV__NINE____SEVEN____FIVE____FIVE____SEVEN______FOUR____SIX______ONE__ | -